Thiamine metabolism in [Clostridiaceae] bacterium CIM:MAG 987 / [Clostridium] sp. CAG:533 (metagenomic species pangenome msp_1160)
Subsystem of Gut microbiome atlas model msp_1160, a genome-scale metabolic model of [Clostridiaceae] bacterium CIM:MAG 987 / [Clostridium] sp. CAG:533 (metagenomic species pangenome msp_1160). It holds 8 reactions.
The model file names no subsystems; reactions are grouped by the subsystem or pathway that their identifiers have in BiGG, VMH, KEGG or MetaCyc, so a group may be only a fragment of its pathway.

reaction | equation | compartment | EC | gene rule | PMID
rxn02484: ATP:4-amino-5-hydroxymethyl-2-methylpyrimidine 5-phosphotransferase | ATP + Toxopyrimidine → ADP + 4-Amino-5-phosphomethyl-2-methylpyrimidine | cytosol | 2.7.1.49 | - | -
rxn03108: ATP:4-amino-2-methyl-5-phosphomethylpyrimidine phosphotransferase | ATP + 4-Amino-5-phosphomethyl-2-methylpyrimidine ⇌ ADP + 4-Amino-2-methyl-5-diphosphomethylpyrimidine | cytosol | 2.7.4.7 | - | -
rxn02305: 2-Methyl-4-amino-5-hydroxymethylpyrimidine-diphosphate:4-methyl-5- | H+ + 4-Methyl-5--2-phosphoethyl-thiazole + 4-Amino-2-methyl-5-diphosphomethylpyrimidine ⇌ PPi + Thiamine phosphate | cytosol | 2.5.1.3 | - | -
rxn01539: thiamin phosphatase, extracellular | H2O + Thiamine phosphate → Phosphate + H+ + Thiamin | cytosol | 3.1.3.-, 3.1.3.2 | - | -
rxn00440: ATP:thiamin pyrophosphotransferase | ATP + Thiamin → AMP + TPP | cytosol | 2.7.6.2 | - | -
rxn00436: Thiamin diphosphate phosphohydrolase | H2O + TPP → Phosphate + H+ + Thiamine phosphate | cytosol | 3.6.1.15 | - | -
rxn00437: ATP:thiamin pyrophosphotransferase | ATP + TPP ⇌ ADP + Thiamin triphosphate | cytosol | 2.7.4.15, 2.7.6.2 | - | -
rxn07292: L-cysteine:[ThiI] sulfurtransferase | L-Cysteine + C15811 ⇌ L-Alanine + C15812 | cytosol | 2.8.1.7 | - | -